One subsystem of Lactobacillus plantarum strain 10CH (Tjmoutinho/Lactobacillus), a genome-scale metabolic model of Lactiplantibacillus plantarum: 3 reactions and 2 genes.
The model file names no subsystems; reactions are grouped by the subsystem or pathway that their identifiers have in BiGG, VMH, KEGG or MetaCyc, so a group may be only a fragment of its pathway.

1. L-3-Aminobutyryl-CoA ammonia-lyase, EC 4.3.1.14
   L-3-Aminobutyryl-CoA <-> NH3 + H+ + Crotonyl-CoA  (cytosol)
   Genes: 1590_._385_._peg_._1646

2. 6-Amino-2-oxohexanoate cyclation
   2-Oxo-6-aminocaproate -> H2O + H+ + delta1-Piperideine-2-carboxylate  (cytosol)

3. N2-(D-1-carboxylethyl)-L-lysine:NADP+ oxidoreductase (L-lysine-forming), EC 1.5.1.16
   H2O + NADP + Lysopine <-> NADPH + Pyruvate + L-Lysine + H+  (cytosol)
   Genes: 1590_._385_._peg_._1794

Genes: 1590_._385_._peg_._1646, 1590_._385_._peg_._1794

Subsystem: Lysine degradation